iCN718 strain model 696749.3: Valine, leucine and isoleucine degradation
Organism: Acinetobacter baumannii strain 696749.3
14 reactions and 27 genes.

reaction | equation | compartment | EC | gene rule | PMID
Branched-chain-amino-acid transaminase | (S)-3-Methyl-2-oxopentanoate + L-Glutamate <-> 2-Oxoglutarate + L-Isoleucine | cytosol | - | ABAYE0577 | -
ACCDH | Butanoyl-CoA + FAD <-> 3-Methylbut-2-enoyl-CoA + FADH2 | cytosol | - | (ABAYE0476 or ABAYE2013) or ABAYE2288 | -
HVE | 3-Hydroxyisovaleryl-CoA <-> 3-Methylbut-2-enoyl-CoA + H2O | cytosol | - | - | -
MCTC_1 | 3-Methylbut-2-enoyl-CoA + ATP C10H12N5O13P3 + Bicarbonate -> 3-Methylglutaconyl-CoA + ADP C10H12N5O10P2 + Phosphate | cytosol | - | ABAYE3079 | -
HACDH | H+ + (S)-Methylmalonate semialdehyde + NADH <-> S-3-hydroxyisobutyrate + NAD+ | cytosol | - | ABAYE1411 or ABAYE2460 or ABAYE3470 | -
HIBUTD | S-3-hydroxyisobutyrate + NAD+ -> H+ + Malonate semialdehyde + NADH | cytosol | - | ABAYE3767 | -
MADH | (S)-Methylmalonate semialdehyde + NAD+ -> CO2 + Methylmalonate + NADH | cytosol | - | ABAYE1028 or ABAYE1460 or ABAYE2333 or ABAYE2837 | -
R02661 | FAD + Isobutyryl-CoA <-> 2-Methylprop-2-enoyl-CoA + FADH2 | cytosol | - | ABAYE0476 or ABAYE2013 | -
3-hydroxyacyl-CoA dehydratase (3-hydroxyisobutyryl-CoA) (mitochondria) | 2-Methylprop-2-enoyl-CoA + H2O -> (S)-3-Hydroxyisobutyryl-CoA | cytosol | 4.2.1.17 | ABAYE0482 or ABAYE0915 or ABAYE2065 or ABAYE2290 or ABAYE2304 or ABAYE2311 or ABAYE2369 or ABAYE2370 or ABAYE2852 or ABAYE3186 or ABAYE3763 or ABAYE3764 | -
2-oxoisovalerate dehydrogenase (acylating; 3-methyl-2-oxopentanoate) | 2-Methylbutanoyl-CoA + FAD <-> Trans-2-Methylbut-2-enoyl-CoA + FADH2 | cytosol | 1.3.99.3 | ABAYE0476 or ABAYE2013 | -
2 Methylprop 2 enoyl CoA  2 Methylbut 2 enoyl CoA | Trans-2-Methylbut-2-enoyl-CoA + H2O -> (S)-3-Hydroxy-2-methylbutyryl-CoA | cytosol | 4.2.1.17 | ABAYE0482 or ABAYE0915 or ABAYE2065 or ABAYE2290 or ABAYE2304 or ABAYE2311 or ABAYE2369 or ABAYE2370 or ABAYE2852 or ABAYE3186 or ABAYE3763 or ABAYE3764 | -
3 hydroxyacyl CoA dehydrogenase  2 Methylacetoacetyl CoA | (S)-3-Hydroxy-2-methylbutyryl-CoA + NAD+ <-> 2-Methyl-3-acetoacetyl-CoA + H+ + NADH | cytosol | 1.1.1.178, 1.1.1.35 | ABAYE1411 or ABAYE2460 or ABAYE3470 | -
2-Methylacetyl-CoA thiolase | 2-Methyl-3-acetoacetyl-CoA + CoA -> Acetyl-CoA + Propanoyl-CoA | cytosol | 2.3.1.16, 2.3.1.9 | ABAYE3471 | -
OOAP | L-Alanine + (S)-Methylmalonate semialdehyde <-> L-3-Aminoisobutanoate + Pyruvate | cytosol | - | ABAYE1295 | -

Genes: ABAYE0482, ABAYE0915, ABAYE2065, ABAYE2290, ABAYE2304, ABAYE2311, ABAYE2369, ABAYE2370, ABAYE2852, ABAYE3186, ABAYE3763, ABAYE3764, ABAYE1411, ABAYE2460, ABAYE3470, ABAYE0577, ABAYE3767, ABAYE0476, ABAYE2013, ABAYE2288, ABAYE1028, ABAYE1460, ABAYE2333, ABAYE2837, ABAYE3471, ABAYE1295, ABAYE3079